Metabolic pathways - Xylella fastidiosa Hib4 (part 3 of 5)
KEGG pathway xfh01100
Organism: Xylella fastidiosa Hib4 (Prokaryotes > Bacteria > other Gammaproteobacteria > Xylella)
Derived from the reference map by orthology, which does not show that the pathway is active here.

Phosphatidylethanolamine (PE) biosynthesis, PA => PS => PE (module M00093, complete in this genome):
1) Phosphatidate <=> CDP-diacylglycerol. CTP + Phosphatidate <=> Diphosphate + CDP-diacylglycerol (R01799, EC 2.7.7.41). Catalysed by phosphatidate cytidylyltransferase: XFHB_10265.
2) CDP-diacylglycerol <=> Phosphatidylserine. CDP-diacylglycerol + L-Serine <=> CMP + Phosphatidylserine (R01800, EC 2.7.8.8). Catalysed by CDP-diacylglycerol---serine O-phosphatidyltransferase: pssA (XFHB_01800).
3) Phosphatidylserine <=> Phosphatidylethanolamine. Phosphatidylserine <=> Phosphatidylethanolamine + CO2 (R02055, EC 4.1.1.65). Catalysed by phosphatidylserine decarboxylase: psd (XFHB_08950).

GDP-Man biosynthesis, Fru-6P => GDP-Man (module M01000, complete in this genome):
1) D-Fructose 6-phosphate <=> D-Mannose 6-phosphate. D-Mannose 6-phosphate <=> D-Fructose 6-phosphate (R00772, EC 5.3.1.8). Catalysed by mannose-1-phosphate guanylyltransferase / mannose-6-phosphate isomerase: cpsB (XFHB_01075).
2) D-Mannose 6-phosphate <=> D-Mannose 1-phosphate (R01818, EC 5.4.2.8). Catalysed by phosphomannomutase / phosphoglucomutase: XFHB_00615, XFHB_01080.
3) D-Mannose 1-phosphate <=> GDP-mannose. GTP + D-Mannose 1-phosphate <=> Diphosphate + GDP-mannose (R00885, EC 2.7.7.13). Catalysed by mannose-1-phosphate guanylyltransferase / mannose-6-phosphate isomerase: cpsB.

GDP-6-deoxy-Tal biosynthesis, GDP-Man => GDP-6-deoxy-Tal (module M01019, complete in this genome):
1) GDP-mannose <=> GDP-4-dehydro-6-deoxy-D-mannose. GDP-mannose <=> GDP-4-dehydro-6-deoxy-D-mannose + H2O (R00888, EC 4.2.1.47). Catalysed by GDPmannose 4,6-dehydratase: gmd (XFHB_02475).
2) GDP-4-dehydro-6-deoxy-D-mannose <=> GDP-6-deoxy-D-talose. GDP-6-deoxy-D-talose + NAD+ <=> GDP-4-dehydro-6-deoxy-D-mannose + NADH + H+ (R03396, EC 1.1.1.135). Catalysed by GDP-6-deoxy-D-talose 4-dehydrogenase: XFHB_02480. Alternatively: GDP-6-deoxy-D-talose + NADP+ <=> GDP-4-dehydro-6-deoxy-D-mannose + NADPH + H+ (R03398, EC 1.1.1.135). Catalysed by GDP-6-deoxy-D-talose 4-dehydrogenase: XFHB_02480.

Glutathione biosynthesis, glutamate => glutathione (module M00118, complete in this genome):
1) L-Glutamate <=> gamma-L-Glutamyl-L-cysteine. ATP + L-Glutamate + L-Cysteine <=> ADP + Orthophosphate + gamma-L-Glutamyl-L-cysteine (R00894, EC 6.3.2.2). Catalysed by glutamate---cysteine ligase: XFHB_04045.
2) gamma-L-Glutamyl-L-cysteine <=> Glutathione. ATP + gamma-L-Glutamyl-L-cysteine + Glycine <=> ADP + Orthophosphate + Glutathione (R00497, EC 6.3.2.3). Catalysed by glutathione synthase: gshB (XFHB_05570).

UDP-GlcA/GalA biosynthesis, UDP-Glc => UDP-GlcA => UDP-GalA (module M00999, complete in this genome):
1) UDP-glucose <=> UDP-glucuronate. UDP-glucose + H2O + 2 NAD+ <=> UDP-glucuronate + 2 NADH + 2 H+ (R00286, EC 1.1.1.22). Catalysed by UDPglucose 6-dehydrogenase: XFHB_07340, XFHB_07875.
2) UDP-glucuronate <=> UDP-D-galacturonate (R01385, EC 5.1.3.6). Catalysed by UDP-glucuronate 4-epimerase: XFHB_08795.

KDO2-lipid A biosynthesis, Raetz pathway, LpxL-LpxM type (module M00060, partly present):
1) UDP-N-acetyl-alpha-D-glucosamine <=> UDP-3-O-(3-hydroxytetradecanoyl)-N-acetylglucosamine. (3R)-3-Hydroxytetradecanoyl-[acyl-carrier protein] + UDP-N-acetyl-alpha-D-glucosamine <=> Acyl-carrier protein + UDP-3-O-(3-hydroxytetradecanoyl)-N-acetylglucosamine (R04567, EC 2.3.1.129). Catalysed by UDP-N-acetylglucosamine acyltransferase: lpxA (XFHB_10295).
2) UDP-3-O-(3-hydroxytetradecanoyl)-N-acetylglucosamine <=> UDP-3-O-(3-hydroxytetradecanoyl)-D-glucosamine. UDP-3-O-(3-hydroxytetradecanoyl)-N-acetylglucosamine + H2O <=> UDP-3-O-(3-hydroxytetradecanoyl)-D-glucosamine + Acetate (R04587, EC 3.5.1.108). Catalysed by UDP-3-O-[3-hydroxymyristoyl] N-acetylglucosamine deacetylase: XFHB_11255.
3) UDP-3-O-(3-hydroxytetradecanoyl)-D-glucosamine <=> UDP-2,3-bis(3-hydroxytetradecanoyl)glucosamine. UDP-3-O-(3-hydroxytetradecanoyl)-D-glucosamine + (3R)-3-Hydroxytetradecanoyl-[acyl-carrier protein] <=> UDP-2,3-bis(3-hydroxytetradecanoyl)glucosamine + Acyl-carrier protein (R04550, EC 2.3.1.191). Catalysed by UDP-3-O-[3-hydroxymyristoyl] glucosamine N-acyltransferase: lpxD (XFHB_10285).
4) UDP-2,3-bis(3-hydroxytetradecanoyl)glucosamine <=> Lipid X. UDP-2,3-bis(3-hydroxytetradecanoyl)glucosamine + H2O <=> UMP + Lipid X (R04549, EC 3.6.1.54). Catalysed by UDP-2,3-diacylglucosamine hydrolase: lpxH (XFHB_12090).
5) UDP-2,3-bis(3-hydroxytetradecanoyl)glucosamine + Lipid X <=> Lipid A disaccharide. UDP-2,3-bis(3-hydroxytetradecanoyl)glucosamine + Lipid X <=> UDP + Lipid A disaccharide (R04606, EC 2.4.1.182). Catalysed by lipid-A-disaccharide synthase: lpxB (XFHB_10300).
6) Lipid A disaccharide <=> 2,3,2'3'-Tetrakis(3-hydroxytetradecanoyl)-D-glucosaminyl-1,6-beta-D-glucosamine 1,4'-bisphosphate. ATP + Lipid A disaccharide <=> ADP + 2,3,2'3'-Tetrakis(3-hydroxytetradecanoyl)-D-glucosaminyl-1,6-beta-D-glucosamine 1,4'-bisphosphate (R04657, EC 2.7.1.130). Catalysed by tetraacyldisaccharide 4'-kinase: XFHB_10105.
7) 2,3,2'3'-Tetrakis(3-hydroxytetradecanoyl)-D-glucosaminyl-1,6-beta-D-glucosamine 1,4'-bisphosphate <=> 3-Deoxy-D-manno-octulosonyl-lipid IV(A). 2,3,2'3'-Tetrakis(3-hydroxytetradecanoyl)-D-glucosaminyl-1,6-beta-D-glucosamine 1,4'-bisphosphate + CMP-3-deoxy-D-manno-octulosonate <=> 3-Deoxy-D-manno-octulosonyl-lipid IV(A) + CMP (R04658, EC 2.4.99.12). Catalysed by 3-deoxy-D-manno-octulosonic-acid transferase: waaA (XFHB_00415).
8) 3-Deoxy-D-manno-octulosonyl-lipid IV(A) <=> KDO2-lipid IVA. 3-Deoxy-D-manno-octulosonyl-lipid IV(A) + CMP-3-deoxy-D-manno-octulosonate <=> KDO2-lipid IVA + CMP (R05074, EC 2.4.99.13). Catalysed by 3-deoxy-D-manno-octulosonic-acid transferase: waaA.
9) KDO2-lipid IVA <=> Lauroyl-KDO2-lipid IV(A). Dodecanoyl-[acyl-carrier protein] + KDO2-lipid IVA <=> Lauroyl-KDO2-lipid IV(A) + Acyl-carrier protein (R05146, EC 2.3.1.241). Catalysed by Kdo2-lipid IVA lauroyltransferase/acyltransferase: XFHB_00410, XFHB_09015.
10) Lauroyl-KDO2-lipid IV(A) <=> KDO2-lipid A. Reaction R05075. No gene is listed for this step.

Pentose phosphate pathway (Pentose phosphate cycle) (module M00004, partly present):
1) beta-D-Glucose 6-phosphate <=> D-Glucono-1,5-lactone 6-phosphate. Reaction R02736 (zwf), as in step 1 of module M00008. Alternatively: beta-D-Glucose 6-phosphate + NAD+ <=> D-Glucono-1,5-lactone 6-phosphate + NADH + H+ (R10907, EC 1.1.1.363). Catalysed by glucose-6-phosphate 1-dehydrogenase: zwf.
2) D-Glucono-1,5-lactone 6-phosphate <=> 6-Phospho-D-gluconate. Reaction R02035 (XFHB_10195), as in step 2 of module M00008.
3) 6-Phospho-D-gluconate <=> D-Ribulose 5-phosphate. Reaction R01528 or R10221. No gene is listed for this step.
4) D-Ribulose 5-phosphate <=> D-Xylulose 5-phosphate (R01529, EC 5.1.3.1). Catalysed by ribulose-phosphate 3-epimerase: XFHB_00845.
5) From the product of step 3: D-Ribulose 5-phosphate <=> D-Ribose 5-phosphate. D-Ribose 5-phosphate <=> D-Ribulose 5-phosphate (R01056, EC 5.3.1.6). Catalysed by ribose 5-phosphate isomerase A: rpiA (XFHB_05325).
6) D-Ribose 5-phosphate + D-Xylulose 5-phosphate <=> Sedoheptulose 7-phosphate + D-Glyceraldehyde 3-phosphate. Sedoheptulose 7-phosphate + D-Glyceraldehyde 3-phosphate <=> D-Ribose 5-phosphate + D-Xylulose 5-phosphate (R01641, EC 2.2.1.1). Catalysed by transketolase: tkt (XFHB_05655).
7) Sedoheptulose 7-phosphate + D-Glyceraldehyde 3-phosphate <=> D-Erythrose 4-phosphate + D-Fructose 6-phosphate. Reaction R08575. No gene is listed for this step.
8) D-Erythrose 4-phosphate + D-Xylulose 5-phosphate <=> D-Fructose 6-phosphate + D-Glyceraldehyde 3-phosphate. D-Fructose 6-phosphate + D-Glyceraldehyde 3-phosphate <=> D-Erythrose 4-phosphate + D-Xylulose 5-phosphate (R01067, EC 2.2.1.1). Catalysed by transketolase: tkt.
9) D-Fructose 6-phosphate <=> alpha-D-Glucose 6-phosphate. Reaction R13199 (pgi), as in step 2 of module M00001.
10) alpha-D-Glucose 6-phosphate <=> beta-D-Glucose 6-phosphate (R02739, EC 5.1.3.15, 5.3.1.9). Catalysed by glucose-6-phosphate 1-epimerase: XFHB_08760; glucose-6-phosphate isomerase: pgi.

Riboflavin biosynthesis, plants and bacteria, GTP => riboflavin/FMN/FAD (module M00125, partly present):
1) GTP <=> 2,5-Diamino-6-(5-phospho-D-ribosylamino)pyrimidin-4(3H)-one. GTP + 4 H2O <=> Formate + 2,5-Diamino-6-(5-phospho-D-ribosylamino)pyrimidin-4(3H)-one + 2 Orthophosphate (R00425, EC 3.5.4.25). Catalysed by GTP cyclohydrolase II: ribA (XFHB_05430); 3,4-dihydroxy 2-butanone 4-phosphate synthase / GTP cyclohydrolase II: ribB (XFHB_10650).
2) 2,5-Diamino-6-(5-phospho-D-ribosylamino)pyrimidin-4(3H)-one <=> 5-Amino-6-(5'-phosphoribosylamino)uracil. 2,5-Diamino-6-(5-phospho-D-ribosylamino)pyrimidin-4(3H)-one + H2O <=> 5-Amino-6-(5'-phosphoribosylamino)uracil + Ammonia (R03459, EC 3.5.4.26). Catalysed by diaminohydroxyphosphoribosylaminopyrimidine deaminase / 5-amino-6-(5-phosphoribosylamino)uracil reductase: ribD (XFHB_10660).
3) 5-Amino-6-(5'-phosphoribosylamino)uracil <=> 5-Amino-6-(5'-phospho-D-ribitylamino)uracil. 5-Amino-6-(5'-phospho-D-ribitylamino)uracil + NADP+ <=> 5-Amino-6-(5'-phosphoribosylamino)uracil + NADPH + H+ (R03458, EC 1.1.1.193). Catalysed by diaminohydroxyphosphoribosylaminopyrimidine deaminase / 5-amino-6-(5-phosphoribosylamino)uracil reductase: ribD.
4) 5-Amino-6-(5'-phospho-D-ribitylamino)uracil <=> 5-Amino-6-(1-D-ribitylamino)uracil. Reaction R07280. No gene is listed for this step.
5) New starting compound: D-Ribulose 5-phosphate <=> L-3,4-Dihydroxybutan-2-one 4-phosphate. D-Ribulose 5-phosphate <=> L-3,4-Dihydroxybutan-2-one 4-phosphate + Formate (R07281, EC 4.1.99.12). Catalysed by 3,4-dihydroxy 2-butanone 4-phosphate synthase / GTP cyclohydrolase II: ribB.
6) 5-Amino-6-(1-D-ribitylamino)uracil + L-3,4-Dihydroxybutan-2-one 4-phosphate <=> 6,7-Dimethyl-8-(D-ribityl)lumazine. 5-Amino-6-(1-D-ribitylamino)uracil + L-3,4-Dihydroxybutan-2-one 4-phosphate <=> 6,7-Dimethyl-8-(D-ribityl)lumazine + 2 H2O + Orthophosphate (R04457, EC 2.5.1.78). Catalysed by 6,7-dimethyl-8-ribityllumazine synthase: XFHB_10645.
7) 6,7-Dimethyl-8-(D-ribityl)lumazine <=> Riboflavin. 2 6,7-Dimethyl-8-(D-ribityl)lumazine <=> Riboflavin + 5-Amino-6-(1-D-ribitylamino)uracil (R00066, EC 2.5.1.9). Catalysed by riboflavin synthase: XFHB_10655.
8) Riboflavin <=> FMN. ATP + Riboflavin <=> ADP + FMN (R00549, EC 2.7.1.26). Catalysed by riboflavin kinase / FMN adenylyltransferase: XFHB_03050.
9) FMN <=> FAD. ATP + FMN <=> Diphosphate + FAD (R00161, EC 2.7.7.2). Catalysed by riboflavin kinase / FMN adenylyltransferase: XFHB_03050.

Methionine biosynthesis, aspartate => homoserine => methionine (module M00017, partly present):
1) L-Aspartate <=> 4-Phospho-L-aspartate. Reaction R00480 (thrA, XFHB_09990), as in step 1 of module M00016.
2) 4-Phospho-L-aspartate <=> L-Aspartate 4-semialdehyde. Reaction R02291 (XFHB_08925), as in step 2 of module M00016.
3) L-Aspartate 4-semialdehyde <=> L-Homoserine. Reaction R01773 (thrA), as in step 3 of module M00018. Alternatively: Reaction R01775 (thrA), as in step 3 of module M00018.
4) L-Homoserine <=> O-Succinyl-L-homoserine. Succinyl-CoA + L-Homoserine <=> CoA + O-Succinyl-L-homoserine (R01777, EC 2.3.1.46). Catalysed by homoserine O-acetyltransferase/O-succinyltransferase: XFHB_02825, XFHB_11035.
5) O-Succinyl-L-homoserine <=> L-Cystathionine. O-Succinyl-L-homoserine + L-Cysteine <=> L-Cystathionine + Succinate (R03260, EC 2.5.1.48). Catalysed by cystathionine gamma-synthase: XFHB_11030.
6) From the product of step 3: L-Homoserine <=> O-Phospho-L-homoserine. Reaction R01771 (XFHB_08575), as in step 4 of module M00018.
7) O-Phospho-L-homoserine <=> L-Cystathionine. Reaction R13363. No gene is listed for this step.
8) L-Cystathionine <=> L-Homocysteine. Reaction R01286. No gene is listed for this step.
9) L-Homocysteine <=> L-Methionine. 5-Methyltetrahydropteroyltri-L-glutamate + L-Homocysteine <=> Tetrahydropteroyltri-L-glutamate + L-Methionine (R04405, EC 2.1.1.14). Catalysed by 5-methyltetrahydropteroyltriglutamate--homocysteine methyltransferase: metE (XFHB_08765).

C5 isoprenoid biosynthesis, non-mevalonate pathway (module M00096, partly present):
1) D-Glyceraldehyde 3-phosphate + Pyruvate <=> 1-Deoxy-D-xylulose 5-phosphate. Pyruvate + D-Glyceraldehyde 3-phosphate <=> 1-Deoxy-D-xylulose 5-phosphate + CO2 (R05636, EC 2.2.1.7). Catalysed by 1-deoxy-D-xylulose-5-phosphate synthase: dxs (XFHB_08690).
2) 1-Deoxy-D-xylulose 5-phosphate <=> 2-C-Methyl-D-erythritol 4-phosphate. 2-C-Methyl-D-erythritol 4-phosphate + NADP+ <=> 1-Deoxy-D-xylulose 5-phosphate + NADPH + H+ (R05688, EC 1.1.1.267). Catalysed by 1-deoxy-D-xylulose-5-phosphate reductoisomerase: XFHB_10270.
3) 2-C-Methyl-D-erythritol 4-phosphate <=> 4-(Cytidine 5'-diphospho)-2-C-methyl-D-erythritol. 2-C-Methyl-D-erythritol 4-phosphate + CTP <=> 4-(Cytidine 5'-diphospho)-2-C-methyl-D-erythritol + Diphosphate (R05633, EC 2.7.7.60). Catalysed by 2-C-methyl-D-erythritol 4-phosphate cytidylyltransferase: XFHB_09245.
4) 4-(Cytidine 5'-diphospho)-2-C-methyl-D-erythritol <=> 2-Phospho-4-(cytidine 5'-diphospho)-2-C-methyl-D-erythritol. 4-(Cytidine 5'-diphospho)-2-C-methyl-D-erythritol + ATP <=> 2-Phospho-4-(cytidine 5'-diphospho)-2-C-methyl-D-erythritol + ADP (R05634, EC 2.7.1.148). Catalysed by 4-diphosphocytidyl-2-C-methyl-D-erythritol kinase: ispE (XFHB_12345).
5) 2-Phospho-4-(cytidine 5'-diphospho)-2-C-methyl-D-erythritol <=> 2-C-Methyl-D-erythritol 2,4-cyclodiphosphate. 2-Phospho-4-(cytidine 5'-diphospho)-2-C-methyl-D-erythritol <=> 2-C-Methyl-D-erythritol 2,4-cyclodiphosphate + CMP (R05637, EC 4.6.1.12). Catalysed by 2-C-methyl-D-erythritol 2,4-cyclodiphosphate synthase: ispF (XFHB_09240).
6) 2-C-Methyl-D-erythritol 2,4-cyclodiphosphate <=> 1-Hydroxy-2-methyl-2-butenyl 4-diphosphate. 2-C-Methyl-D-erythritol 2,4-cyclodiphosphate + 2 Reduced ferredoxin <=> 1-Hydroxy-2-methyl-2-butenyl 4-diphosphate + H2O + 2 Oxidized ferredoxin (R08689, EC 1.17.7.1). Catalysed by (E)-4-hydroxy-3-methylbut-2-enyl-diphosphate synthase: ispG (XFHB_12045). Alternatively: 1-Hydroxy-2-methyl-2-butenyl 4-diphosphate + H2O + Oxidized flavodoxin <=> 2-C-Methyl-D-erythritol 2,4-cyclodiphosphate + Reduced flavodoxin (R10859, EC 1.17.7.3). Catalysed by (E)-4-hydroxy-3-methylbut-2-enyl-diphosphate synthase: ispG.
7) 1-Hydroxy-2-methyl-2-butenyl 4-diphosphate <=> Isopentenyl diphosphate. 1-Hydroxy-2-methyl-2-butenyl 4-diphosphate + 2 Reduced ferredoxin + 2 H+ <=> Isopentenyl diphosphate + 2 Oxidized ferredoxin + H2O (R05884, EC 1.17.7.4). Catalysed by 4-hydroxy-3-methylbut-2-en-1-yl diphosphate reductase: ispH (XFHB_03065).
8) Isopentenyl diphosphate <=> Dimethylallyl diphosphate. Reaction R01123. No gene is listed for this step.

Pimeloyl-ACP biosynthesis, BioC-BioH pathway, malonyl-ACP => pimeloyl-ACP (module M00572, partly present):
1) Malonyl-[acyl-carrier protein] <=> Malonyl-[acp] methyl ester. S-Adenosyl-L-methionine + Malonyl-[acyl-carrier protein] <=> S-Adenosyl-L-homocysteine + Malonyl-[acp] methyl ester (R09543, EC 2.1.1.197). Catalysed by malonyl-CoA O-methyltransferase: bioC (XFHB_04750).
2) Malonyl-[acp] methyl ester <=> 3-Ketoglutaryl-[acp] methyl ester. Malonyl-[acp] methyl ester + Malonyl-[acyl-carrier protein] <=> 3-Ketoglutaryl-[acp] methyl ester + CO2 + Acyl-carrier protein (R10115, EC 2.3.1.179, 2.3.1.41). Catalysed by 3-oxoacyl-[acyl-carrier-protein] synthase I: XFHB_07220, XFHB_07755; 3-oxoacyl-[acyl-carrier-protein] synthase II: fabF.
3) 3-Ketoglutaryl-[acp] methyl ester <=> 3-Hydroxyglutaryl-[acp] methyl ester. 3-Ketoglutaryl-[acp] methyl ester + NADPH + H+ <=> 3-Hydroxyglutaryl-[acp] methyl ester + NADP+ (R10116, EC 1.1.1.100). Catalysed by 3-oxoacyl-[acyl-carrier protein] reductase: fabG.
4) 3-Hydroxyglutaryl-[acp] methyl ester <=> Enoylglutaryl-[acp] methyl ester. 3-Hydroxyglutaryl-[acp] methyl ester <=> Enoylglutaryl-[acp] methyl ester + H2O (R10117, EC 4.2.1.59). Catalysed by 3-hydroxyacyl-[acyl-carrier-protein] dehydratase: fabZ.
5) Enoylglutaryl-[acp] methyl ester <=> Glutaryl-[acp] methyl ester. Reaction R10118. No gene is listed for this step.
6) Glutaryl-[acp] methyl ester <=> 3-Ketopimeloyl-[acp] methyl ester. Glutaryl-[acp] methyl ester + Malonyl-[acyl-carrier protein] <=> 3-Ketopimeloyl-[acp] methyl ester + CO2 + Acyl-carrier protein (R10119, EC 2.3.1.179, 2.3.1.41). Catalysed by 3-oxoacyl-[acyl-carrier-protein] synthase I: XFHB_07220, XFHB_07755; 3-oxoacyl-[acyl-carrier-protein] synthase II: fabF.
7) 3-Ketopimeloyl-[acp] methyl ester <=> 3-Hydroxypimeloyl-[acp] methyl ester. 3-Ketopimeloyl-[acp] methyl ester + NADPH + H+ <=> 3-Hydroxypimeloyl-[acp] methyl ester + NADP+ (R10120, EC 1.1.1.100). Catalysed by 3-oxoacyl-[acyl-carrier protein] reductase: fabG.
8) 3-Hydroxypimeloyl-[acp] methyl ester <=> Enoylpimeloyl-[acp] methyl ester. 3-Hydroxypimeloyl-[acp] methyl ester <=> Enoylpimeloyl-[acp] methyl ester + H2O (R10121, EC 4.2.1.59). Catalysed by 3-hydroxyacyl-[acyl-carrier-protein] dehydratase: fabZ.
9) Enoylpimeloyl-[acp] methyl ester <=> Pimeloyl-[acyl-carrier protein] methyl ester. Reaction R10122. No gene is listed for this step.
10) Pimeloyl-[acyl-carrier protein] methyl ester <=> Pimeloyl-[acyl-carrier protein]. Pimeloyl-[acyl-carrier protein] methyl ester + H2O <=> Pimeloyl-[acyl-carrier protein] + Methanol (R09725, EC 3.1.1.85). Catalysed by pimeloyl-[acyl-carrier protein] methyl ester esterase: bioH (XFHB_08990).

Methylcitrate cycle (module M00982, partly present):
1) Oxaloacetate + Propanoyl-CoA <=> 2-Methylcitrate. Reaction R00931. No gene is listed for this step.
2) 2-Methylcitrate <=> 2-Methyl-trans-aconitate. 2-Methylcitrate <=> 2-Methyl-trans-aconitate + H2O (R11263, EC 4.2.1.117). Catalysed by 2-methylcitrate dehydratase (2-methyl-trans-aconitate forming): acnD (XFHB_09405).
3) 2-Methyl-trans-aconitate <=> (Z)-But-2-ene-1,2,3-tricarboxylate (R11264, EC 5.3.3.-). Catalysed by 2-methylaconitate isomerase: prpF (XFHB_09400).
4) (Z)-But-2-ene-1,2,3-tricarboxylate <=> (2S,3R)-3-Hydroxybutane-1,2,3-tricarboxylate. (2S,3R)-3-Hydroxybutane-1,2,3-tricarboxylate <=> (Z)-But-2-ene-1,2,3-tricarboxylate + H2O (R04425, EC 4.2.1.99). Catalysed by aconitate hydratase 2 / 2-methylisocitrate dehydratase: acnB; aconitate hydratase A / 2-methylisocitrate dehydratase: acnA.
5) (2S,3R)-3-Hydroxybutane-1,2,3-tricarboxylate <=> Succinate. (2S,3R)-3-Hydroxybutane-1,2,3-tricarboxylate <=> Pyruvate + Succinate (R00409, EC 4.1.3.30). Catalysed by methylisocitrate lyase: prpB (XFHB_09500).
6) Succinate <=> Fumarate. Reaction R02164 (XFHB_10155, XFHB_10150, sdhC, sdhD), as in step 8 of module M00009.
7) Fumarate <=> (S)-Malate. Reaction R01082 (XFHB_06060, XFHB_04600), as in step 9 of module M00009.
8) (S)-Malate <=> Oxaloacetate. Reaction R00342 (XFHB_09580), as in step 10 of module M00009. Alternatively: Reaction R00361 (mqo), as in step 10 of module M00009.

Ubiquinone biosynthesis, prokaryotes, chorismate (+ polyprenyl-PP) => ubiquinol (module M00117, partly present):
1) Chorismate <=> 4-Hydroxybenzoate. 4-Hydroxybenzoate + Pyruvate <=> Chorismate (R01302, EC 4.1.3.40). Catalysed by chorismate lyase / 3-hydroxybenzoate synthase: XFHB_11425.
2) 4-Hydroxybenzoate + all-trans-Polyprenyl diphosphate <=> 4-Hydroxy-3-polyprenylbenzoate. all-trans-Polyprenyl diphosphate + 4-Hydroxybenzoate <=> 4-Hydroxy-3-polyprenylbenzoate + Diphosphate (R05000, EC 2.5.1.39). Catalysed by 4-hydroxybenzoate polyprenyltransferase: ubiA (XFHB_00255).
3) 4-Hydroxy-3-polyprenylbenzoate <=> 2-Polyprenylphenol. Reaction R04985. No gene is listed for this step.
4) 2-Polyprenylphenol <=> 2-Polyprenyl-6-hydroxyphenol. Reaction R08768. No gene is listed for this step.
5) 2-Polyprenyl-6-hydroxyphenol <=> 2-Polyprenyl-6-methoxyphenol. 2-Polyprenyl-6-hydroxyphenol + S-Adenosyl-L-methionine <=> 2-Polyprenyl-6-methoxyphenol + S-Adenosyl-L-homocysteine (R08769, EC 2.1.1.222). Catalysed by 2-polyprenyl-6-hydroxyphenyl methylase / 3-demethylubiquinone-9 3-methyltransferase: XFHB_02805.
6) 2-Polyprenyl-6-methoxyphenol <=> 2-Methoxy-6-all-trans-polyprenyl-1,4-benzoquinol. 2-Polyprenyl-6-methoxyphenol + Oxygen <=> 2-Methoxy-6-all-trans-polyprenyl-1,4-benzoquinol + H2O (R12658, EC 1.14.13.-). Catalysed by 2-octaprenyl-6-methoxyphenol hydroxylase: ubiH (XFHB_11145).
7) 2-Methoxy-6-all-trans-polyprenyl-1,4-benzoquinol <=> 5-Methoxy-2-methyl-3-(all-trans-polyprenyl)benzene-1,4-diol. S-Adenosyl-L-methionine + 2-Methoxy-6-all-trans-polyprenyl-1,4-benzoquinol <=> S-Adenosyl-L-homocysteine + 5-Methoxy-2-methyl-3-(all-trans-polyprenyl)benzene-1,4-diol (R09737, EC 2.1.1.201). Catalysed by demethylmenaquinone methyltransferase / 2-methoxy-6-polyprenyl-1,4-benzoquinol methylase: ubiE (XFHB_04300).
8) 5-Methoxy-2-methyl-3-(all-trans-polyprenyl)benzene-1,4-diol <=> 3-Demethylubiquinol. 5-Methoxy-2-methyl-3-(all-trans-polyprenyl)benzene-1,4-diol + Reduced acceptor + Oxygen <=> 3-Demethylubiquinol + Acceptor + H2O (R12067, EC 1.14.99.60). Catalysed by 3-demethoxyubiquinol 3-hydroxylase: XFHB_11150; 3-demethoxyubiquinol 3-hydroxylase: XFHB_04530.
9) 3-Demethylubiquinol <=> Ubiquinol. S-Adenosyl-L-methionine + 3-Demethylubiquinol <=> S-Adenosyl-L-homocysteine + Ubiquinol (R12657, EC 2.1.1.64). Catalysed by 2-polyprenyl-6-hydroxyphenyl methylase / 3-demethylubiquinone-9 3-methyltransferase: XFHB_02805.

De novo pyrimidine biosynthesis, glutamine (+ PRPP) => UMP (module M00051, partly present):
1) L-Glutamine <=> Carbamoyl phosphate. 2 ATP + L-Glutamine + HCO3- + H2O <=> 2 ADP + Orthophosphate + L-Glutamate + Carbamoyl phosphate (R00575, EC 6.3.5.5). Catalysed by carbamoyl-phosphate synthase large subunit: carB (XFHB_10035); carbamoyl-phosphate synthase small subunit: carA (XFHB_10040).
2) Carbamoyl phosphate <=> N-Carbamoyl-L-aspartate. Carbamoyl phosphate + L-Aspartate <=> Orthophosphate + N-Carbamoyl-L-aspartate (R01397, EC 2.1.3.2). Catalysed by aspartate carbamoyltransferase catalytic subunit: pyrB (XFHB_08585).
3) N-Carbamoyl-L-aspartate <=> (S)-Dihydroorotate. (S)-Dihydroorotate + H2O <=> N-Carbamoyl-L-aspartate (R01993, EC 3.5.2.3). Catalysed by dihydroorotase: XFHB_10490.
4) (S)-Dihydroorotate <=> Orotate. (S)-Dihydroorotate + Quinone <=> Orotate + Hydroquinone (R01868, EC 1.3.5.2). Catalysed by dihydroorotate dehydrogenase: XFHB_12025.
5) Orotate + 5-Phospho-alpha-D-ribose 1-diphosphate <=> Orotidine 5'-phosphate. Orotidine 5'-phosphate + Diphosphate <=> Orotate + 5-Phospho-alpha-D-ribose 1-diphosphate (R01870, EC 2.4.2.10). Catalysed by orotate phosphoribosyltransferase: pyrE (XFHB_00625).
6) Orotidine 5'-phosphate <=> UMP. Orotidine 5'-phosphate <=> UMP + CO2 (R00965, EC 4.1.1.23). Catalysed by orotidine-5'-phosphate decarboxylase: pyrF (XFHB_00140).

Thiamine biosynthesis, prokaryotes, AIR (+ DXP/tyrosine) => TMP/TPP (module M00127, partly present):
1) Sulfur-carrier protein <=> Adenylyl-[sulfur-carrier protein]. Reaction R07459. No gene is listed for this step.
2) Adenylyl-[sulfur-carrier protein] <=> Thiocarboxy-[sulfur-carrier protein]. Reaction R07461. No gene is listed for this step.
3) New starting compound: L-Tyrosine <=> Iminoglycine. Reaction R10246. No gene is listed for this step.
4) 1-Deoxy-D-xylulose 5-phosphate + Iminoglycine + Thiocarboxy-[sulfur-carrier protein] <=> 2-[(2R,5Z)-2-Carboxy-4-methylthiazol-5(2H)-ylidene]ethyl phosphate. 1-Deoxy-D-xylulose 5-phosphate + Iminoglycine + Thiocarboxy-[sulfur-carrier protein] <=> 2-[(2R,5Z)-2-Carboxy-4-methylthiazol-5(2H)-ylidene]ethyl phosphate + Sulfur-carrier protein + 2 H2O (R10247, EC 2.8.1.10). Catalysed by thiazole synthase: XFHB_11345.
5) 2-[(2R,5Z)-2-Carboxy-4-methylthiazol-5(2H)-ylidene]ethyl phosphate <=> 2-(2-Carboxy-4-methylthiazol-5-yl)ethyl phosphate. Reaction R09977. No gene is listed for this step.
6) New starting compound: Aminoimidazole ribotide <=> 4-Amino-2-methyl-5-(phosphooxymethyl)pyrimidine. Aminoimidazole ribotide + S-Adenosyl-L-methionine <=> 4-Amino-2-methyl-5-(phosphooxymethyl)pyrimidine + 5'-Deoxyadenosine + L-Methionine + Formate + CO (R03472, EC 4.1.99.17). Catalysed by phosphomethylpyrimidine synthase: thiC (XFHB_05880).
7) 4-Amino-2-methyl-5-(phosphooxymethyl)pyrimidine <=> 4-Amino-5-hydroxymethyl-2-methylpyrimidine diphosphate. ATP + 4-Amino-2-methyl-5-(phosphooxymethyl)pyrimidine <=> ADP + 4-Amino-5-hydroxymethyl-2-methylpyrimidine diphosphate (R04509, EC 2.7.4.7). Catalysed by hydroxymethylpyrimidine/phosphomethylpyrimidine kinase: thiD (XFHB_02530).
8) 4-Amino-5-hydroxymethyl-2-methylpyrimidine diphosphate + 2-(2-Carboxy-4-methylthiazol-5-yl)ethyl phosphate <=> Thiamin monophosphate. 4-Amino-5-hydroxymethyl-2-methylpyrimidine diphosphate + 2-(2-Carboxy-4-methylthiazol-5-yl)ethyl phosphate <=> Thiamin monophosphate + Diphosphate + CO2 (R10712, EC 2.5.1.3). Catalysed by thiamine-phosphate pyrophosphorylase: XFHB_01555.
9) Thiamin monophosphate <=> Thiamin diphosphate. ATP + Thiamin monophosphate <=> ADP + Thiamin diphosphate (R00617, EC 2.7.4.16). Catalysed by thiamine-monophosphate kinase: thiL (XFHB_10635).

Pyridoxal phosphate biosynthesis, erythrose-4P => pyridoxal-P (module M00124, partly present):
1) D-Erythrose 4-phosphate <=> 4-Phospho-D-erythronate. Reaction R01825. No gene is listed for this step.
2) 4-Phospho-D-erythronate <=> 2-Oxo-3-hydroxy-4-phosphobutanoate. Reaction R04210. No gene is listed for this step.
3) 2-Oxo-3-hydroxy-4-phosphobutanoate <=> O-Phospho-4-hydroxy-L-threonine. O-Phospho-4-hydroxy-L-threonine + 2-Oxoglutarate <=> 2-Oxo-3-hydroxy-4-phosphobutanoate + L-Glutamate (R05085, EC 2.6.1.52). Catalysed by phosphoserine aminotransferase: serC (XFHB_03445).
4) O-Phospho-4-hydroxy-L-threonine <=> 2-Amino-3-oxo-4-phosphonooxybutyrate. O-Phospho-4-hydroxy-L-threonine + NAD+ <=> 2-Amino-3-oxo-4-phosphonooxybutyrate + NADH + H+ (R05681, EC 1.1.1.262). Catalysed by 4-hydroxythreonine-4-phosphate dehydrogenase: pdxA (XFHB_11130).
5) 2-Amino-3-oxo-4-phosphonooxybutyrate <=> 3-Amino-2-oxopropyl phosphate. 2-Amino-3-oxo-4-phosphonooxybutyrate <=> 3-Amino-2-oxopropyl phosphate + CO2 (R07406, EC 1.1.1.262). Catalysed by 4-hydroxythreonine-4-phosphate dehydrogenase: pdxA.
6) 3-Amino-2-oxopropyl phosphate <=> Pyridoxine phosphate. 3-Amino-2-oxopropyl phosphate + 1-Deoxy-D-xylulose 5-phosphate <=> Pyridoxine phosphate + Orthophosphate + 2 H2O (R05838, EC 2.6.99.2). Catalysed by pyridoxine 5-phosphate synthase: XFHB_00230.
7) Pyridoxine phosphate <=> Pyridoxal phosphate. Pyridoxine phosphate + Oxygen <=> Hydrogen peroxide + Pyridoxal phosphate (R00278, EC 1.4.3.5). Catalysed by pyridoxamine 5'-phosphate oxidase: pdxH (XFHB_09055).

Pantothenate biosynthesis, valine/L-aspartate => pantothenate (module M00119, partly present):
1) L-Valine <=> 3-Methyl-2-oxobutanoic acid. Reaction R01214 (XFHB_05395), as in step 5 of module M00019.
2) 3-Methyl-2-oxobutanoic acid <=> 2-Dehydropantoate. 5,10-Methylenetetrahydrofolate + 3-Methyl-2-oxobutanoic acid + H2O <=> Tetrahydrofolate + 2-Dehydropantoate (R01226, EC 2.1.2.11). Catalysed by 3-methyl-2-oxobutanoate hydroxymethyltransferase: panB (XFHB_00935).
3) 2-Dehydropantoate <=> (R)-Pantoate. Reaction R02472. No gene is listed for this step.
4) New starting compound: L-Aspartate <=> beta-Alanine. L-Aspartate <=> beta-Alanine + CO2 (R00489, EC 4.1.1.11). Catalysed by aspartate 1-decarboxylase: XFHB_00945.
5) (R)-Pantoate + beta-Alanine <=> Pantothenate. ATP + (R)-Pantoate + beta-Alanine <=> AMP + Diphosphate + Pantothenate (R02473, EC 6.3.2.1). Catalysed by pantoate--beta-alanine ligase: XFHB_00940.

Fatty acid biosynthesis, initiation (module M00082, partly present):
1) Acetyl-CoA <=> Malonyl-CoA. ATP + Acetyl-CoA + HCO3- <=> ADP + Orthophosphate + Malonyl-CoA (R00742, EC 6.4.1.2). Catalysed by acetyl-CoA carboxylase, biotin carboxylase subunit: accC (XFHB_00200); acetyl-CoA carboxylase carboxyl transferase subunit alpha: XFHB_00825; acetyl-CoA carboxylase carboxyl transferase subunit beta: XFHB_04205.
2) Malonyl-CoA <=> Malonyl-[acyl-carrier protein]. Malonyl-CoA + Acyl-carrier protein <=> CoA + Malonyl-[acyl-carrier protein] (R01626, EC 2.3.1.39). Catalysed by [acyl-carrier-protein] S-malonyltransferase: fabD (XFHB_02725).
3) From the substrate of step 1: Acetyl-CoA <=> Acetyl-[acyl-carrier protein]. Reaction R01624. No gene is listed for this step.
4) Acetyl-[acyl-carrier protein] + Malonyl-[acyl-carrier protein] <=> Acetoacetyl-[acp]. Reaction R04355 (XFHB_07220, XFHB_07755, fabF), as in step 1 of module M00083.
- Alternative to steps 3-4: Acetyl-CoA + Malonyl-[acyl-carrier protein] <=> Acetoacetyl-[acp]. Acetyl-CoA + Malonyl-[acyl-carrier protein] <=> Acetoacetyl-[acp] + CoA + CO2 (R10707, EC 2.3.1.180). Catalysed by 3-oxoacyl-[acyl-carrier-protein] synthase III: XFHB_06230.

Adenine ribonucleotide degradation, AMP => Urate (module M00958, partly present):
1) AMP <=> IMP. Reaction R00181. No gene is listed for this step.
2) IMP <=> Inosine. IMP + H2O <=> Inosine + Orthophosphate (R01126, EC 3.1.3.5). Catalysed by 5'-nucleotidase: XFHB_04790; 5'/3'-nucleotidase: surE (XFHB_11045).
3) From the substrate of step 1: AMP <=> Adenosine. AMP + H2O <=> Adenosine + Orthophosphate (R00183, EC 3.1.3.5). Catalysed by 5'-nucleotidase: XFHB_04790; 5'/3'-nucleotidase: surE.
4) Adenosine <=> Inosine. Adenosine + H2O <=> Inosine + Ammonia (R01560, EC 3.5.4.4). Catalysed by purine-nucleoside/S-methyl-5'-thioadenosine phosphorylase / adenosine deaminase: XFHB_10695.
5) Inosine <=> Hypoxanthine. Inosine + Orthophosphate <=> Hypoxanthine + alpha-D-Ribose 1-phosphate (R01863, EC 2.4.2.1). Catalysed by purine-nucleoside/S-methyl-5'-thioadenosine phosphorylase / adenosine deaminase: XFHB_10695.
6) Hypoxanthine <=> Xanthine. Reaction R01768 or R01769. No gene is listed for this step.
7) Xanthine <=> Urate. Reaction R02103 or R02107. No gene is listed for this step.

C1-unit interconversion, prokaryotes (module M00140, partly present):
1) Tetrahydrofolate <=> 5,10-Methylenetetrahydrofolate. 5,10-Methylenetetrahydrofolate + Glycine + H2O <=> Tetrahydrofolate + L-Serine (R00945, EC 2.1.2.1). Catalysed by glycine hydroxymethyltransferase: glyA (XFHB_10675).
2) 5,10-Methylenetetrahydrofolate <=> 5,10-Methenyltetrahydrofolate. 5,10-Methylenetetrahydrofolate + NADP+ <=> 5,10-Methenyltetrahydrofolate + NADPH (R01220, EC 1.5.1.5). Catalysed by methylenetetrahydrofolate dehydrogenase (NADP+) / methenyltetrahydrofolate cyclohydrolase: folD (XFHB_02995).
3) 5,10-Methenyltetrahydrofolate <=> 10-Formyltetrahydrofolate. 5,10-Methenyltetrahydrofolate + H2O <=> 10-Formyltetrahydrofolate + H+ (R01655, EC 3.5.4.9). Catalysed by methylenetetrahydrofolate dehydrogenase (NADP+) / methenyltetrahydrofolate cyclohydrolase: folD.
4) 10-Formyltetrahydrofolate <=> Tetrahydrofolate. Reaction R00943. No gene is listed for this step.

Isoleucine biosynthesis, pyruvate => 2-oxobutanoate (module M00535, partly present):
1) Pyruvate <=> (R)-2-Methylmalate. Reaction R07399. No gene is listed for this step.
2) (R)-2-Methylmalate <=> 2-Methylmaleate. (R)-2-Methylmalate <=> 2-Methylmaleate + H2O (R03896, EC 4.2.1.35). Catalysed by 3-isopropylmalate/(R)-2-methylmalate dehydratase large subunit: leuC; 3-isopropylmalate/(R)-2-methylmalate dehydratase small subunit: leuD.
3) 2-Methylmaleate <=> D-erythro-3-Methylmalate. 2-Methylmaleate + H2O <=> D-erythro-3-Methylmalate (R03898, EC 4.2.1.35). Catalysed by 3-isopropylmalate/(R)-2-methylmalate dehydratase large subunit: leuC; 3-isopropylmalate/(R)-2-methylmalate dehydratase small subunit: leuD.
4) D-erythro-3-Methylmalate <=> 2-Oxobutanoate. 2-Oxobutanoate + CO2 + NADH + H+ <=> D-erythro-3-Methylmalate + NAD+ (R00994, EC 1.1.1.85). Catalysed by 3-isopropylmalate dehydrogenase: leuB.

Glycine cleavage system (module M00621, partly present):
1) Glycine + Lipoylprotein <=> [Protein]-S8-aminomethyldihydrolipoyllysine + CO2. Reaction R03425. No gene is listed for this step.
2) [Protein]-S8-aminomethyldihydrolipoyllysine + Tetrahydrofolate <=> Dihydrolipoylprotein + 5,10-Methylenetetrahydrofolate + Ammonia (R04125, EC 2.1.2.10). Catalysed by glycine cleavage system T protein (aminomethyltransferase): gcvT (XFHB_00750).
3) Dihydrolipoylprotein <=> Lipoylprotein. Dihydrolipoylprotein + NAD+ <=> Lipoylprotein + NADH + H+ (R03815, EC 1.8.1.4). Catalysed by dihydrolipoyl dehydrogenase: lpdA.
